Pathway: Pinene, camphor and geraniol degradation - Francisella orientalis LADL 07-285A
KEGG pathway fnl00907
Organism: Francisella orientalis LADL 07-285A (Prokaryotes > Bacteria > other Gammaproteobacteria > Francisella)
The steps and any description are KEGG's general ones. This genome's genes are matched to them by orthology.
Class: Metabolism > Metabolism of terpenoids and polyketides

## Reactions
* 7-Methyl-3-oxo-6-octenoyl-CoA => 5-Methylhex-4-enoyl-CoA. 7-Methyl-3-oxo-6-octenoyl-CoA + CoA <=> 5-Methylhex-4-enoyl-CoA + Acetyl-CoA (R08091, EC 2.3.1.16). Catalysed by acetyl-CoA acyltransferase: M973_08385.
* 5-Methyl-3-oxo-4-hexenoyl-CoA => 3-Methylcrotonyl-CoA. 5-Methyl-3-oxo-4-hexenoyl-CoA + CoA <=> 3-Methylcrotonyl-CoA + Acetyl-CoA (R08095, EC 2.3.1.16). Catalysed by acetyl-CoA acyltransferase: M973_08385.
